Reactions with no subsystem in an organism or community that the file does not name (part 1 of 2)
Subsystem of agita_genomic (mishakula-group/Dechloromonas_agitata_GSM), a genome-scale metabolic model of an organism or community that the file does not name. It holds 300 reactions and 96 genes.

1. TRANS-RXN-173.ce
   NH3-e0 [extracellular] ⇌ NH3-c0 [cytosol]
   Genes: NZ_KI912532_1_824280_822991

2. arsenite transp or ter via unip or t
   Arsenite-c0 [cytosol] ⇌ Arsenite-e0 [extracellular]
   Genes: NZ_KI912532_1_1598145_1599167

3. cellobiose transport via PEP:Pyr PTS
   Phosphoenolpyruvate-c0 [cytosol] + CELB [extracellular] → Pyruvate-c0 [cytosol] + cellobiose 6-phoshate-c0 [cytosol]
   Genes: NZ_KI912532_1_3198117_3197152

4. pyruvate reversible transport via proton symport
   H+-e0 [extracellular] + Pyruvate-e0 [extracellular] ⇌ H+-c0 [cytosol] + Pyruvate-c0 [cytosol]
   Genes: NZ_KI912532_1_1523392_1524378 or NZ_KI912532_1_609732_608239

5. Aspartate-H+ symport
   L-Aspartate-e0 [extracellular] + H+-e0 [extracellular] ⇌ H+-c0 [cytosol] + L-Aspartate-c0 [cytosol]
   Genes: NZ_KI912532_1_1491536_1490001 or NZ_KI912532_1_2126839_2128134 or NZ_KI912532_1_2943852_2944958

6. Bacterial Gram-negative biomass reaction
   34.9229 H2O-c0 + 0.00394668 TPP-c0 + 40.1655 ATP-c0 + 0.00394668 NAD-c0 + 0.00729445 Fe2+-c0 + 0.00729445 fe3-c0 + 0.249808 L-Glutamate-c0 + 0.249808 L-Glutamine-c0 + 0.00394668 NADP-c0 + 0.00394668 CoA-c0 + 0.136423 UTP-c0 + 0.00394668 FAD-c0 + 0.145888 L-Methionine-c0 + 0.00394668 S-Adenosyl-L-methionine-c0 + 0.204842 L-Serine-c0 + 0.487625 L-Alanine-c0 + 0.203372 GTP-c0 + 0.228824 L-Aspartate-c0 + 0.581552 Glycine-c0 + 0.325749 L-Lysine-c0 + 0.228824 L-Asparagine-c0 + 0.00394668 GSH-c0 + 0.00729445 Sulfate-c0 + 0.00394668 Riboflavin-c0 + 0.280784 L-Arginine-c0 + 0.126318 CTP-c0 + 0.0539585 L-Tryptophan-c0 + 0.175865 L-Phenylalanine-c0 + 0.130899 L-Tyrosine-c0 + 0.0869331 L-Cysteine-c0 + 0.00394668 Tetrahydrofolate + 0.00394668 10-Formyltetrahydrofolate-c0 + 0.00394668 5-Methyltetrahydrofolate-c0 + 0.240815 L-Threonine-c0 + 0.427671 L-Leucine-c0 + 0.0246833 dATP-c0 + 0.00394668 Putrescine-c0 + 0.0899308 L-Histidine-c0 + 0.401691 L-Valine-c0 + 0.0254861 dCTP-c0 + 0.0254861 dGTP-c0 + 0.00394668 Spermidine-c0 + 0.0246833 TTP-c0 + 0.275788 L-Isoleucine-c0 + 0.013799 Bactoprenyl diphosphate-c0 + 0.00394668 Heme-c0 + 0.00729445 Mn2+-c0 + 0.00729445 Zn2+-c0 + 0.00729445 Co2+-c0 + 0.00394668 ACP-c0 + 0.00729445 Ca2+-c0 + 0.00729445 Cu2+-c0 + 0.00729445 K+-c0 + 0.209839 L-Proline-c0 + 0.00394668 Calomide-c0 + 0.00729445 Cl--c0 + 0.00729445 Mg-c0 + 0.0104044 phosphatidylethanolamine dioctadecanoyl-c0 + 0.0104044 Phosphatidylglycerol dioctadecanoyl-c0 + 0.0104044 Diisoheptadecanoylphosphatidylethanolamine + 0.0104044 Dianteisoheptadecanoylphosphatidylethanolamine + 0.00394668 Pyridoxal phosphate + 0.00394668 Siroheme + 0.0104044 Stearoylcardiolipin (B. subtilis) + 0.0104044 Diisoheptadecanoylphosphatidylglycerol + 0.0104044 Isoheptadecanoylcardiolipin (B. subtilis) + 0.0104044 Dianteisoheptadecanoylphosphatidylglycerol + 0.0104044 Anteisoheptadecanoylcardiolipin (B. subtilis) + 0.013799 core oligosaccharide lipid A + 0.013799 Peptidoglycan polymer (n subunits) → 0.731928 PPi-c0 + 39.9927 Phosphate-c0 + 40 H+-c0 + 40 ADP-c0 + 0.00394668 Dimethylbenzimidazole-c0 + 0.00394668 Cobinamide + 0.00394668 apo-ACP + 0.013799 Peptidoglycan polymer (n-1 subunits) + Biomass  (cytosol)

7. CoA:apo-[acyl-carrier-protein] pantetheinephosphotransferase, EC 2.7.8.7
   CoA-c0 + apo-ACP ⇌ H+-c0 + Adenosine 3-5-bisphosphate-c0 + ACP-c0  (cytosol)

8. 1-tetradecanoyl-sn-glycerol 3-phosphate O-acyltransferase (n-C14:0), EC 2.3.1.51
   H+-c0 + Myristoyl-ACP + 1-tetradecanoyl-sn-glycerol 3-phosphate-c0 ⇌ ACP-c0 + 1,2-ditetradecanoyl-sn-glycerol 3-phosphate-c0  (cytosol)

9. fatty-acyl-ACP synthase (n-C18:0ACP), mitochondrial
   3 H+-c0 + 2 NADPH-c0 + Malonyl-acyl-carrierprotein--c0 + Palmitoyl-ACP ⇌ H2O-c0 + CO2-c0 + 2 NADP-c0 + ACP-c0 + Octadecanoyl-ACP  (cytosol)

10. CO2 transporter via diffusion
   CO2-e0 [extracellular] ⇌ CO2-c0 [cytosol]

11. D-Glucose-ABC transport, EC 3.6.3.17
   H2O-c0 [cytosol] + ATP-c0 [cytosol] + D-Glucose-e0 [extracellular] → Phosphate-c0 [cytosol] + H+-c0 [cytosol] + D-Glucose-c0 [cytosol] + ADP-c0 [cytosol]
   Genes: NZ_KI912532_1_1418424_1419413

12. ATP:4-amino-2-methyl-5-phosphomethylpyrimidine phosphotransferase, EC 2.7.4.7
   H+-c0 + ATP-c0 + 4-Amino-5-phosphomethyl-2-methylpyrimidine-c0 ⇌ ADP-c0 + 4-Amino-2-methyl-5-diphosphomethylpyrimidine-c0  (cytosol)

13. RXN0-5061.c, EC 2
   ADP-L-glycero-D-manno-heptose-c0 + heptosyl-kdo2-lipidA-c0 ⇌ ADP-c0 + heptosyl-heptosyl-kdo2-lipidA-c0  (cytosol)

14. heptosyltransferase III (LPS core synthesis)
   ADP-L-glycero-D-manno-heptose-c0 + phospho-heptosyl-heptosyl-kdo2-lipidA-c0 ⇌ ADP-c0 + heptosyl-phospho-heptosyl-heptosyl-kdo2-lipidA-c0  (cytosol)

15. heptosyltransferase IV (LPS core synthesis)
   ADP-L-glycero-D-manno-heptose-c0 + glucosyl-glucosyl-galactosyl-glucosyl-inner core oligosaccharide lipid A-c0 ⇌ ADP-c0 + core oligosaccharide lipid A  (cytosol)

16. LPS heptose kinase II (LPS core synthesis)
   ATP-c0 + heptosyl-phospho-heptosyl-heptosyl-kdo2-lipidA-c0 → H+-c0 + ADP-c0 + phospho-heptosyl-phospho-heptosyl-heptosyl-kdo2-lipidA-c0  (cytosol)

17. GLUt2
   H+-e0 [extracellular] + L-Glutamate-e0 [extracellular] ⇌ H+-c0 [cytosol] + L-Glutamate-c0 [cytosol]
   Genes: NZ_KI912532_1_1527815_1526586 or NZ_KI912532_1_2126839_2128134 or NZ_KI912532_1_2943852_2944958

18. Na+/glutamate symport
   Na+-e0 [extracellular] + L-Glutamate-e0 [extracellular] ⇌ L-Glutamate-c0 [cytosol] + Na+-c0 [cytosol]
   Genes: NZ_KI912532_1_1527815_1526586 or NZ_KI912532_1_2126839_2128134 or NZ_KI912532_1_2943852_2944958

19. L-Lysine:2-oxoglutarate 6-aminotransferase, EC 2.6.1.36
   2-Oxoglutarate-c0 + L-Lysine-c0 ⇌ L-Glutamate-c0 + 2-Aminoadipate 6-semialdehyde-c0  (cytosol)

20. beta-alanine:2-oxoglutarate aminotransferase, EC 2.6.1.19
   2-Oxoglutarate-c0 + beta-Alanine-c0 ⇌ L-Glutamate-c0 + 3-Oxopropanoate-c0  (cytosol)

21. L-2-aminoadipate:2-oxoglutarate aminotransferase, EC 2.6.1.39
   2-Oxoglutarate-c0 + L-2-Aminoadipate-c0 ⇌ L-Glutamate-c0 + 2-Oxoadipate-c0  (cytosol)

22. 4-aminobutanoate:2-oxoglutarate aminotransferase, EC 2.6.1.19
   2-Oxoglutarate-c0 + GABA-c0 ⇌ L-Glutamate-c0 + 4-Oxobutanoate-c0  (cytosol)

23. Na+/malate symporter
   L-Malate-e0 [extracellular] + 2 Na+-e0 [extracellular] ⇌ L-Malate-c0 [cytosol] + 2 Na+-c0 [cytosol]
   Genes: NZ_KI912532_1_2011341_2010424 or NZ_KI912532_1_2126839_2128134 or NZ_KI912532_1_2130188_2131465

24. Maltose permease MAL31, EC 2.A.56.-.-
   L-Malate-e0 [extracellular] + 2 H+-e0 [extracellular] ⇌ 2 H+-c0 [cytosol] + L-Malate-c0 [cytosol]
   Genes: NZ_KI912532_1_2011341_2010424 or NZ_KI912532_1_2126839_2128134 or NZ_KI912532_1_2130188_2131465

25. HISt2
   H+-e0 [extracellular] + L-Histidine-e0 [extracellular] ⇌ H+-c0 [cytosol] + L-Histidine-c0 [cytosol]
   Genes: NZ_KI912532_1_1491536_1490001

26. Arginine symporter
   H+-e0 [extracellular] + L-Arginine-e0 [extracellular] ⇌ H+-c0 [cytosol] + L-Arginine-c0 [cytosol]
   Genes: NZ_KI912532_1_1491536_1490001

27. L-arginine transport out via proton antiport (cytoplasm to periplasm)
   L-Arginine-c0 [cytosol] + H+-e0 [extracellular] → H+-c0 [cytosol] + L-Arginine-e0 [extracellular]
   Genes: NZ_KI912532_1_1491536_1490001

28. Inorganic phosphate transporter
   Phosphate-e0 [extracellular] + 2 H+-e0 [extracellular] ⇌ Phosphate-c0 [cytosol] + 2 H+-c0 [cytosol]
   Genes: NZ_KI912532_1_227622_229166 or NZ_KI912532_1_2662554_2664074 or NZ_KI912532_1_3410061_3409099

29. acetate reversible transport via proton symport
   H+-e0 [extracellular] + Acetate-e0 [extracellular] ⇌ H+-c0 [cytosol] + Acetate-c0 [cytosol]
   Genes: NZ_KI912532_1_1098506_1100086 or NZ_KI912532_1_2126839_2128134 or NZ_KI912532_1_2330712_2327626 or NZ_KI912532_1_462618_461053 or NZ_KI912532_1_609732_608239

30. Na+/Acetate symport (periplasm)
   Na+-e0 [extracellular] + Acetate-e0 [extracellular] ⇌ Acetate-c0 [cytosol] + Na+-c0 [cytosol]
   Genes: NZ_KI912532_1_1098506_1100086 or NZ_KI912532_1_2126839_2128134 or NZ_KI912532_1_2330712_2327626 or NZ_KI912532_1_462618_461053 or NZ_KI912532_1_609732_608239

31. phosphate Na+ symporter
   Phosphate-e0 [extracellular] + 2 Na+-e0 [extracellular] ⇌ Phosphate-c0 [cytosol] + 2 Na+-c0 [cytosol]
   Genes: NZ_KI912532_1_227622_229166 or NZ_KI912532_1_2662554_2664074 or NZ_KI912532_1_3410061_3409099

32. Na+ Glutamine symporter
   Na+-e0 [extracellular] + L-Glutamine-e0 [extracellular] ⇌ L-Glutamine-c0 [cytosol] + Na+-c0 [cytosol]
   Genes: NZ_KI912532_1_227622_229166

33. L-glutamine reversible transport via proton symport
   L-Glutamine-e0 [extracellular] + H+-e0 [extracellular] ⇌ H+-c0 [cytosol] + L-Glutamine-c0 [cytosol]
   Genes: NZ_KI912532_1_227622_229166

34. L-glutamine transport in via proton antiport (vacuolar)
   L-Glutamine-c0 [cytosol] + H+-e0 [extracellular] → H+-c0 [cytosol] + L-Glutamine-e0 [extracellular]
   Genes: NZ_KI912532_1_227622_229166

35. rxn11101, EC 3.6.3.21
   H2O-c0 [cytosol] + ATP-c0 [cytosol] + L-Glutamine-e0 [extracellular] → Phosphate-c0 [cytosol] + H+-c0 [cytosol] + ADP-c0 [cytosol] + L-Glutamine-c0 [cytosol]
   Genes: NZ_KI912532_1_227622_229166

36. Pyridoxal 5-phosphate synthase, EC 4.3.3.6
   L-Glutamine-c0 + Glyceraldehyde3-phosphate-c0 + D-Ribulose5-phosphate-c0 → 3 H2O-c0 + Phosphate-c0 + H+-c0 + L-Glutamate-c0 + Pyridoxal phosphate  (cytosol)

37. Heme transport via ABC system
   H2O-c0 [cytosol] + ATP-c0 [cytosol] + Heme-e0 [extracellular] → Phosphate-c0 [cytosol] + H+-c0 [cytosol] + ADP-c0 [cytosol] + Heme-c0 [cytosol]
   Genes: NZ_KI912532_1_498289_499968

38. L-arabinose transport via proton symport
   L-Arabinose [extracellular] + H+-e0 [extracellular] ⇌ H+-c0 [cytosol] + L-Arabinose [cytosol]
   Genes: NZ_KI912532_1_1052701_1051634

39. L-arabinose transport via proton antiport (periplasm)
   L-Arabinose [cytosol] + H+-e0 [extracellular] → H+-c0 [cytosol] + L-Arabinose [extracellular]
   Genes: NZ_KI912532_1_1052701_1051634

40. L-arabinose transport via ABC system
   H2O-c0 [cytosol] + ATP-c0 [cytosol] + L-Arabinose [extracellular] → Phosphate-c0 [cytosol] + H+-c0 [cytosol] + ADP-c0 [cytosol] + L-Arabinose [cytosol]
   Genes: NZ_KI912532_1_1418424_1419413

41. Transport of dicarboxylates, extracellular, EC 2.A.56.-.-
   2 H+-e0 [extracellular] + Fumarate-e0 [extracellular] ⇌ 2 H+-c0 [cytosol] + Fumarate-c0 [cytosol]
   Genes: NZ_KI912532_1_1491536_1490001 or NZ_KI912532_1_2126839_2128134 or NZ_KI912532_1_2130188_2131465

42. FUMt3
   Fumarate-c0 [cytosol] + H+-e0 [extracellular] → H+-c0 [cytosol] + Fumarate-e0 [extracellular]
   Genes: NZ_KI912532_1_1491536_1490001 or NZ_KI912532_1_2126839_2128134 or NZ_KI912532_1_2130188_2131465

43. TRANS-RXN-3.ce
   H+-c0 [cytosol] + K+-e0 [extracellular] ⇌ H+-e0 [extracellular] + K+-c0 [cytosol]
   Genes: NZ_KI912532_1_131091_130210 or NZ_KI912532_1_396862_395048 or NZ_KI912532_1_849794_848349 or NZ_KI912532_1_851243_849813

44. L-lysine transport out via proton antiport reversible
   L-Lysine-c0 [cytosol] + H+-e0 [extracellular] → H+-c0 [cytosol] + L-Lysine-e0 [extracellular]
   Genes: NZ_KI912532_1_1491536_1490001

45. nitrite transport in via proton symport, reversible
   Nitrite-e0 [extracellular] + H+-e0 [extracellular] ⇌ H+-c0 [cytosol] + Nitrite-c0 [cytosol]
   Genes: NZ_KI912532_1_1140945_1139734

46. nitrate transport in via proton symport
   Nitrate-e0 [extracellular] + H+-e0 [extracellular] ⇌ H+-c0 [cytosol] + Nitrate-c0 [cytosol]
   Genes: NZ_KI912532_1_1140945_1139734

47. Arginine permease
   H+-e0 [extracellular] + Ornithine-e0 [extracellular] ⇌ H+-c0 [cytosol] + Ornithine-c0 [cytosol]
   Genes: NZ_KI912532_1_1491536_1490001

48. propionate transp or t in via proton symp or t, EC 2.A.20.-.-
   H+-e0 [extracellular] + Propionate [extracellular] ⇌ H+-c0 [cytosol] + Propionate [cytosol]
   Genes: NZ_KI912532_1_609732_608239

49. Na+/Propionate symporter (periplasm)
   Na+-e0 [extracellular] + Propionate [extracellular] ⇌ Propionate [cytosol] + Na+-c0 [cytosol]
   Genes: NZ_KI912532_1_609732_608239

50. Na(+)-transporting ATPase, EC 3.6.3.15, 3.6.3.7
   H2O-c0 [cytosol] + ATP-c0 [cytosol] + Na+-c0 [cytosol] → Phosphate-c0 [cytosol] + H+-c0 [cytosol] + ADP-c0 [cytosol] + Na+-e0 [extracellular]
   Genes: NZ_KI912532_1_1004629_1003229 or NZ_KI912532_1_1007083_1005554 or NZ_KI912532_1_1106029_1107603 or NZ_KI912532_1_1499922_1502405 or NZ_KI912532_1_2659738_2662398 or NZ_KI912532_1_3548940_3546922 or NZ_KI912532_1_953380_950846 or NZ_KI912532_1_981363_980422

51. L-rhamnose transport via proton symport
   H+-e0 [extracellular] + L-Rhamnose-e0 [extracellular] ⇌ H+-c0 [cytosol] + L-Rhamnose-c0 [cytosol]
   Genes: NZ_KI912532_1_3198102_3197194

52. sulfate transport in via proton symport, EC 2.A.53.-.-
   Sulfate-e0 [extracellular] + 2 H+-e0 [extracellular] ⇌ 2 H+-c0 [cytosol] + Sulfate-c0 [cytosol]
   Genes: NZ_KI912532_1_1321203_1318084 or NZ_KI912532_1_1491536_1490001 or NZ_KI912532_1_2170922_2167890 or NZ_KI912532_1_2330712_2327626 or NZ_KI912532_1_3204914_3206578

53. Transport of succinate, extracellular, EC 2.A.56.-.-
   2 H+-e0 [extracellular] + Succinate-e0 [extracellular] ⇌ 2 H+-c0 [cytosol] + Succinate-c0 [cytosol]
   Genes: NZ_KI912532_1_1491536_1490001 or NZ_KI912532_1_2126839_2128134 or NZ_KI912532_1_2130188_2131465

54. TRANS-RXNBWI-115572.ce.maizeexp.XANTHOSINE_XANTHOSINE
   H+-e0 [extracellular] + Xanthosine-e0 [extracellular] ⇌ H+-c0 [cytosol] + Xanthosine-c0 [cytosol]
   Genes: NZ_KI912532_1_3564897_3566630

55. L-fucose transport via proton symport
   H+-e0 [extracellular] + L-Fucose [extracellular] ⇌ H+-c0 [cytosol] + L-Fucose [cytosol]
   Genes: NZ_KI912532_1_3375999_3377078

56. cadmium (Cd+2) transport out via proton antiport (periplasm)
   H+-e0 [extracellular] + Cd2+-c0 [cytosol] ⇌ H+-c0 [cytosol] + Cd2+-e0 [extracellular]
   Genes: NZ_KI912532_1_131091_130219 or NZ_KI912532_1_134903_131724 or NZ_KI912532_1_1817692_1816748 or NZ_KI912532_1_1876854_1876000 or NZ_KI912532_1_1948536_1945546 or NZ_KI912532_1_2651522_2648550

57. cadmium transport in via ABC system
   H2O-c0 [cytosol] + ATP-c0 [cytosol] + Cd2+-e0 [extracellular] → Phosphate-c0 [cytosol] + H+-c0 [cytosol] + ADP-c0 [cytosol] + Cd2+-c0 [cytosol]
   Genes: NZ_KI912532_1_143143_141062 or NZ_KI912532_1_2025129_2026940 or NZ_KI912532_1_224895_222478 or NZ_KI912532_1_2482447_2480831 or NZ_KI912532_1_2550256_2552613 or NZ_KI912532_1_953431_950873

58. Cadmium-translocating P-type ATPase, EC 3.6.3.3, 3.6.3.46, 3.A.3.-.-
   H2O-c0 [cytosol] + ATP-c0 [cytosol] + Cd2+-c0 [cytosol] → Phosphate-c0 [cytosol] + H+-c0 [cytosol] + ADP-c0 [cytosol] + Cd2+-e0 [extracellular]
   Genes: NZ_KI912532_1_143143_141062 or NZ_KI912532_1_2025129_2026940 or NZ_KI912532_1_224895_222478 or NZ_KI912532_1_2482447_2480831 or NZ_KI912532_1_2550256_2552613 or NZ_KI912532_1_953431_950873

59. Chloride/proton antiport
   H+-c0 [cytosol] + 2 Cl--e0 [extracellular] ⇌ H+-e0 [extracellular] + 2 Cl--c0 [cytosol]
   Genes: NZ_KI912532_1_1052701_1051634 or NZ_KI912532_1_1321203_1318084 or NZ_KI912532_1_2170922_2167890 or NZ_KI912532_1_2330712_2327626 or NZ_KI912532_1_438314_435297

60. chromate transport out via proton antiport, EC 2.A.51.-.-
   H+-e0 [extracellular] + chromate-c0 [cytosol] → H+-c0 [cytosol] + chromate-e0 [extracellular]
   Genes: NZ_KI912532_1_1600041_1601153

61. chromate transport in/out via proton symport
   H+-e0 [extracellular] + chromate-e0 [extracellular] ⇌ H+-c0 [cytosol] + chromate-c0 [cytosol]
   Genes: NZ_KI912532_1_1600041_1601153

62. cobalt (Co+2) transport out via proton antiport (periplasm)
   Co2+-c0 [cytosol] + 2 H+-e0 [extracellular] ⇌ 2 H+-c0 [cytosol] + Co2+-e0 [extracellular]
   Genes: NZ_KI912532_1_131091_130219 or NZ_KI912532_1_134903_131724 or NZ_KI912532_1_1817692_1816748 or NZ_KI912532_1_1876854_1876000 or NZ_KI912532_1_1948533_1945474 or NZ_KI912532_1_2651522_2648550

63. Cobalt-ABC transport
   H2O-c0 [cytosol] + ATP-c0 [cytosol] + Co2+-e0 [extracellular] → Phosphate-c0 [cytosol] + H+-c0 [cytosol] + ADP-c0 [cytosol] + Co2+-c0 [cytosol]
   Genes: NZ_KI912532_1_1087426_1086782 or NZ_KI912532_1_143143_141062 or NZ_KI912532_1_498292_500085

64. Cobalt (Co+2) ABC transporter (periplasm)
   H2O-c0 [cytosol] + ATP-c0 [cytosol] + Co2+-c0 [cytosol] → Phosphate-c0 [cytosol] + H+-c0 [cytosol] + ADP-c0 [cytosol] + Co2+-e0 [extracellular]
   Genes: NZ_KI912532_1_1087426_1086782 or NZ_KI912532_1_143143_141062 or NZ_KI912532_1_498292_500085

65. copper transport out via proton antiport
   H+-e0 [extracellular] + Cu2+-c0 [cytosol] ⇌ H+-c0 [cytosol] + Cu2+-e0 [extracellular]
   Genes: NZ_KI912532_1_131091_130219 or NZ_KI912532_1_1321203_1318084 or NZ_KI912532_1_134903_131724 or NZ_KI912532_1_2170922_2167890 or NZ_KI912532_1_2330712_2327626 or NZ_KI912532_1_2546243_2549341

66. Copper transport via ABC system
   H2O-c0 [cytosol] + ATP-c0 [cytosol] + Cu2+-e0 [extracellular] → Phosphate-c0 [cytosol] + H+-c0 [cytosol] + ADP-c0 [cytosol] + Cu2+-c0 [cytosol]
   Genes: NZ_KI912532_1_143143_141062 or NZ_KI912532_1_2025129_2026940 or NZ_KI912532_1_224907_222490 or NZ_KI912532_1_2482969_2480840 or NZ_KI912532_1_2550256_2552613

67. Copper-transporting ATPase, EC 3.6.3, 3.6.3.4
   H2O-c0 [cytosol] + ATP-c0 [cytosol] + Cu2+-c0 [cytosol] → Phosphate-c0 [cytosol] + H+-c0 [cytosol] + ADP-c0 [cytosol] + Cu2+-e0 [extracellular]
   Genes: NZ_KI912532_1_143143_141062 or NZ_KI912532_1_2025129_2026940 or NZ_KI912532_1_224907_222490 or NZ_KI912532_1_2482969_2480840 or NZ_KI912532_1_2550256_2552613

68. Cyanate transport via proton symport (periplasm)
   H+-e0 [extracellular] + Cyanate-e0 [extracellular] ⇌ H+-c0 [cytosol] + Cyanate-c0 [cytosol]
   Genes: NZ_KI912532_1_1861582_1862352

69. deoxyguanosine transport in via proton symport (periplasm)
   H+-e0 [extracellular] + Deoxyguanosine-e0 [extracellular] ⇌ H+-c0 [cytosol] + Deoxyguanosine-c0 [cytosol]
   Genes: NZ_KI912532_1_3564897_3566630

70. Transport of Fe2+
   H+-e0 [extracellular] + Fe2+-e0 [extracellular] ⇌ H+-c0 [cytosol] + Fe2+-c0 [cytosol]

71. RXN0-6.cp
   Fe2+-c0 [cytosol] + H+-e0 [extracellular] → H+-c0 [cytosol] + Fe2+-e0 [extracellular]

72. iron (II) transport via ABC system
   H2O-c0 [cytosol] + ATP-c0 [cytosol] + Fe2+-e0 [extracellular] → Phosphate-c0 [cytosol] + H+-c0 [cytosol] + ADP-c0 [cytosol] + Fe2+-c0 [cytosol]
   Genes: NZ_KI912532_1_1150488_1151573 or NZ_KI912532_1_1939926_1941341 or NZ_KI912532_1_2236645_2238426 or NZ_KI912532_1_2550256_2552613 or NZ_KI912532_1_3284198_3286096 or NZ_KI912532_1_3369446_3367938 or NZ_KI912532_1_3376002_3377102 or NZ_KI912532_1_3389374_3390687 or NZ_KI912532_1_498289_499968

73. protoheme ferro-lyase (protoporphyrin-forming), EC 4.99.1.1
   Fe2+-c0 + Protoporphyrin-c0 ⇌ 2 H+-c0 + Heme-c0  (cytosol)

74. ferrichrome transport via ton system (extracellular)
   H+-e0 [extracellular] + Ferrichrome-p0 [periplasm] ⇌ H+-c0 [cytosol] + Ferrichrome-e0 [extracellular]
   Genes: NZ_KI912532_1_1271992_1273917

75. ferrichrome transport via ABC system, EC 3.6.3.34
   H2O-c0 [cytosol] + ATP-c0 [cytosol] + Ferrichrome-e0 [extracellular] → Phosphate-c0 [cytosol] + H+-c0 [cytosol] + ADP-c0 [cytosol] + Ferrichrome-c0 [cytosol]
   Genes: NZ_KI912532_1_1271992_1273917

76. Lysine transporter
   H+-e0 [extracellular] + L-Lysine-e0 [extracellular] ⇌ H+-c0 [cytosol] + L-Lysine-c0 [cytosol]
   Genes: NZ_KI912532_1_1491536_1490001

77. nickle (Ni+2) transport out via proton antiport (periplasm)
   Ni2+ [cytosol] + 2 H+-e0 [extracellular] ⇌ 2 H+-c0 [cytosol] + Ni2+ [extracellular]
   Genes: NZ_KI912532_1_131091_130219 or NZ_KI912532_1_134903_131724 or NZ_KI912532_1_1876854_1876000 or NZ_KI912532_1_1948533_1945474

78. nickel transport via ABC system, EC 3.6.3.24, 7.2.2.i
   H2O-c0 [cytosol] + ATP-c0 [cytosol] + Ni2+ [extracellular] → Phosphate-c0 [cytosol] + H+-c0 [cytosol] + ADP-c0 [cytosol] + Ni2+ [cytosol]
   Genes: NZ_KI912532_1_143143_141062 or NZ_KI912532_1_1879570_1876904 or NZ_KI912532_1_3198099_3197143 or NZ_KI912532_1_498292_500085

79. Nickle (Ni+2) ABC transporter (periplasm)
   H2O-c0 [cytosol] + ATP-c0 [cytosol] + Ni2+ [cytosol] → Phosphate-c0 [cytosol] + H+-c0 [cytosol] + ADP-c0 [cytosol] + Ni2+ [extracellular]
   Genes: NZ_KI912532_1_143143_141062 or NZ_KI912532_1_1879570_1876904 or NZ_KI912532_1_3198099_3197143 or NZ_KI912532_1_498292_500085

80. TRANS-RXN0-200.cp
   Zn2+-c0 [cytosol] + 2 H+-e0 [extracellular] ⇌ 2 H+-c0 [cytosol] + Zn2+-e0 [extracellular]
   Genes: NZ_KI912532_1_131091_130219 or NZ_KI912532_1_1321203_1318084 or NZ_KI912532_1_134903_131724 or NZ_KI912532_1_1817692_1816748 or NZ_KI912532_1_1876854_1876000 or NZ_KI912532_1_1948536_1945546 or NZ_KI912532_1_2170922_2167890 or NZ_KI912532_1_2330712_2327626 or NZ_KI912532_1_2651522_2648550

81. zinc transport via ABC system, EC 3.6.3.5
   H2O-c0 [cytosol] + ATP-c0 [cytosol] + Zn2+-e0 [extracellular] → Phosphate-c0 [cytosol] + H+-c0 [cytosol] + ADP-c0 [cytosol] + Zn2+-c0 [cytosol]
   Genes: NZ_KI912532_1_143143_141062 or NZ_KI912532_1_2025129_2026940 or NZ_KI912532_1_224895_222478 or NZ_KI912532_1_2550265_2552619 or NZ_KI912532_1_28075_26285

82. Zn2+-exporting ATPase, EC 3.6.3.5
   H2O-c0 [cytosol] + ATP-c0 [cytosol] + Zn2+-c0 [cytosol] → Phosphate-c0 [cytosol] + H+-c0 [cytosol] + ADP-c0 [cytosol] + Zn2+-e0 [extracellular]
   Genes: NZ_KI912532_1_143143_141062 or NZ_KI912532_1_2025129_2026940 or NZ_KI912532_1_224895_222478 or NZ_KI912532_1_2550265_2552619 or NZ_KI912532_1_28075_26285

83. Thiamine transporter
   H+-e0 [extracellular] + Thiamin-e0 [extracellular] ⇌ H+-c0 [cytosol] + Thiamin-c0 [cytosol]
   Genes: NZ_KI912532_1_1321203_1318084 or NZ_KI912532_1_2330712_2327626

84. TRANS-RXNAVI-26524.ce.brachyexp.CPD-3609_CPD-3609
   Maltose-e0 [extracellular] + H+-e0 [extracellular] ⇌ H+-c0 [cytosol] + Maltose-c0 [cytosol]
   Genes: NZ_KI912532_1_1418403_1419461 or NZ_KI912532_1_3199113_3197323

85. D-fructose transport in via proton symport
   H+-e0 [extracellular] + D-Fructose-e0 [extracellular] ⇌ H+-c0 [cytosol] + D-Fructose-c0 [cytosol]
   Genes: NZ_KI912532_1_227622_229166

86. TRANS-RXNBWI-115637.ce.maizeexp.CYS_CYS
   H+-e0 [extracellular] + L-Cysteine-e0 [extracellular] ⇌ H+-c0 [cytosol] + L-Cysteine-c0 [cytosol]
   Genes: NZ_KI912532_1_2330712_2327626

87. RXN0-3.cp, EC 3.6.3.21
   H2O-c0 [cytosol] + ATP-c0 [cytosol] + L-Cysteine-c0 [cytosol] → Phosphate-c0 [cytosol] + H+-c0 [cytosol] + ADP-c0 [cytosol] + L-Cysteine-e0 [extracellular]
   Genes: NZ_KI912532_1_2906464_2905799

88. ATP phosphohydrolase (polar-amino-acid-importing), EC 3.6.3.21
   H2O-c0 [cytosol] + ATP-c0 [cytosol] + L-Cysteine-e0 [extracellular] → Phosphate-c0 [cytosol] + H+-c0 [cytosol] + ADP-c0 [cytosol] + L-Cysteine-c0 [cytosol]
   Genes: NZ_KI912532_1_2906464_2905799

89. L-serine hydro-lyase (adding hydrogen sulfide, L-cysteine-forming), EC 4.2.1.22, 4.2.1.21
   H+-c0 + L-Serine-c0 + H2S-c0 ⇌ H2O-c0 + L-Cysteine-c0  (cytosol)

90. sulfate-transporting ATPase, EC 3.6.3.25
   H2O-c0 [cytosol] + ATP-c0 [cytosol] + Sulfate-e0 [extracellular] → Phosphate-c0 [cytosol] + H+-c0 [cytosol] + ADP-c0 [cytosol] + Sulfate-c0 [cytosol]
   Genes: NZ_KI912532_1_1416773_1417495 or NZ_KI912532_1_1418424_1419413 or NZ_KI912532_1_981363_980422

91. ydroxyphenylacetate transport in via proton symporter
   H+-e0 [extracellular] + 4-Hydroxyphenylacetate-e0 [extracellular] ⇌ H+-c0 [cytosol] + 4-Hydroxyphenylacetate-c0 [cytosol]
   Genes: NZ_KI912532_1_1098506_1100086

92. phosphate ABC transporter permease protein
   PPi-c0 [cytosol] + 3 H+-c0 [cytosol] → 3 H+-e0 [extracellular] + PPi-e0 [extracellular]
   Genes: NZ_KI912532_1_3548901_3546949

93. nitrite transport out via proton antiport
   Nitrite-c0 [cytosol] + H+-e0 [extracellular] → H+-c0 [cytosol] + Nitrite-e0 [extracellular]
   Genes: NZ_KI912532_1_1140945_1139734

94. rxn11334
   H+-e0 [extracellular] + Nicotinamide-e0 [extracellular] ⇌ H+-c0 [cytosol] + Nicotinamide-c0 [cytosol]
   Genes: NZ_KI912532_1_3497563_3498909

95. transport of fumarate [extraorganism-cytosol](secondary symport)
   H+-e0 [extracellular] + Fumarate-p0 [periplasm] ⇌ H+-c0 [cytosol] + Fumarate-c0 [cytosol]
   Genes: NZ_KI912532_1_1491536_1490001 or NZ_KI912532_1_2126839_2128134 or NZ_KI912532_1_2130188_2131465

96. transport of no3- [extraorganism-cytosol](secondary symport)
   H+-e0 [extracellular] + Nitrate-p0 [periplasm] ⇌ H+-c0 [cytosol] + Nitrate-c0 [cytosol]
   Genes: NZ_KI912532_1_1140945_1139734

97. transport of benzoate [periplasm-cytosol](secondary symport) irreversible
   H+-e0 [extracellular] + Benzoate-e0 [extracellular] ⇌ H+-c0 [cytosol] + Benzoate-c0 [cytosol]
   Genes: NZ_KI912532_1_2126839_2128134

98. transport of malate [extraorganism-cytosol](secondary symport) TDT family
   H+-e0 [extracellular] + L-Malate-p0 [periplasm] ⇌ H+-c0 [cytosol] + L-Malate-c0 [cytosol]
   Genes: NZ_KI912532_1_2011341_2010424 or NZ_KI912532_1_2126839_2128134 or NZ_KI912532_1_2130188_2131465

99. Taurine transport via proton symport
   H+-e0 [extracellular] + Taurine-e0 [extracellular] ⇌ H+-c0 [cytosol] + Taurine-c0 [cytosol]
   Genes: NZ_KI912532_1_2130188_2131465

100. Itaconate transport via proton symport
   2 H+-e0 [extracellular] + Itaconate-e0 [extracellular] ⇌ 2 H+-c0 [cytosol] + Itaconate-c0 [cytosol]
   Genes: NZ_KI912532_1_2126839_2128134 or NZ_KI912532_1_2130188_2131465

101. D-Arabinose transport via proton symport
   H+-e0 [extracellular] + D-Arabinose-e0 [extracellular] ⇌ H+-c0 [cytosol] + D-Arabinose-c0 [cytosol]
   Genes: NZ_KI912532_1_1052701_1051634

102. Cellobiose transport via proton symport
   H+-e0 [extracellular] + CELB [extracellular] ⇌ H+-c0 [cytosol] + CELB [cytosol]
   Genes: NZ_KI912532_1_3198117_3197152

103. NADH-Ubiquinone Oxidoreductase (Na+ translocating)
   H+-c0 [cytosol] + NADH-c0 [cytosol] + 2 Na+-c0 [cytosol] + Ubiquinone-8-c0 [cytosol] → NAD-c0 [cytosol] + 2 Na+-e0 [extracellular] + Ubiquinol-8-c0 [cytosol]
   Genes: NZ_KI912532_1_1321203_1318084 or NZ_KI912532_1_1527815_1526586 or NZ_KI912532_1_2126839_2128134 or NZ_KI912532_1_2130188_2131465 or NZ_KI912532_1_2170922_2167890 or NZ_KI912532_1_2330712_2327626 or NZ_KI912532_1_2446620_2445442 or NZ_KI912532_1_849794_848349

104. TRANS-RXN-188.ce
   Na+-e0 [extracellular] + K+-c0 [cytosol] ⇌ Na+-c0 [cytosol] + K+-e0 [extracellular]
   Genes: NZ_KI912532_1_131091_130210 or NZ_KI912532_1_396862_395048 or NZ_KI912532_1_849794_848349 or NZ_KI912532_1_851243_849813

105. Na+/K+-exchanging ATPase
   H2O-c0 [cytosol] + ATP-c0 [cytosol] + Na+-c0 [cytosol] + K+-e0 [extracellular] → Phosphate-c0 [cytosol] + H+-c0 [cytosol] + ADP-c0 [cytosol] + Na+-e0 [extracellular] + K+-c0 [cytosol]
   Genes: NZ_KI912532_1_1499922_1502405 or NZ_KI912532_1_2659792_2662392 or NZ_KI912532_1_953380_950846

106. Arsenite transp or ter
   H+-e0 [extracellular] + Arsenate-e0 [extracellular] ⇌ H+-c0 [cytosol] + Arsenate-c0 [cytosol]
   Genes: NZ_KI912532_1_2054600_2055613

107. Deoxycholate transporter
   H+-c0 [cytosol] + Deoxycholate-c0 [cytosol] ⇌ H+-e0 [extracellular] + Deoxycholate-e0 [extracellular]
   Genes: NZ_KI912532_1_1321203_1318084 or NZ_KI912532_1_2170922_2167890 or NZ_KI912532_1_2330712_2327626

108. succinate transport out via proton antiport (periplasm)
   Succinate-c0 [cytosol] + H+-e0 [extracellular] → H+-c0 [cytosol] + Succinate-e0 [extracellular]
   Genes: NZ_KI912532_1_1491536_1490001 or NZ_KI912532_1_2126839_2128134 or NZ_KI912532_1_2130188_2131465

109. 5-Methylthio-D-ribose transport in/out via proton symport
   H+-e0 [extracellular] + 5-Methylthio-D-ribose-e0 [extracellular] ⇌ H+-c0 [cytosol] + 5-Methylthio-D-ribose-c0 [cytosol]

110. h2s transport (periplasm)
   H+-c0 [cytosol] + H2S-c0 [cytosol] ⇌ H+-e0 [extracellular] + H2S-e0 [extracellular]

111. ornithine mitochondrial transport via proton antiport
   Ornithine-c0 [cytosol] + H+-e0 [extracellular] → H+-c0 [cytosol] + Ornithine-e0 [extracellular]
   Genes: NZ_KI912532_1_1491536_1490001

112. CO transporter via diffusion
   CO-c0 [cytosol] + H+-e0 [extracellular] ⇌ H+-c0 [cytosol] + CO-e0 [extracellular]

113. Butyrate transport via proton symport, reversible
   H+-e0 [extracellular] + Butyrate [extracellular] ⇌ H+-c0 [cytosol] + Butyrate [cytosol]

114. 6,7-Dimethyl-8-(1-D-ribityl)lumazine:6,7-dimethyl-8-(1-D-ribityl)lumazine 2,3-butanediyltransferase, EC 2.5.1.9
   H+-c0 + 2 6-7-Dimethyl-8--1-D-ribityllumazine-c0 → Riboflavin-c0 + 4--1-D-Ribitylamino-5-aminouracil-c0  (cytosol)

115. L-ornithine carboxy-lyase (putrescine-forming), EC 4.1.1.17
   H+-c0 + Ornithine-c0 → CO2-c0 + Putrescine-c0  (cytosol)

116. carboxyspermidine:NADP+ oxidoreductase, EC 1.5.1.-, 1.5.1.43
   H+-c0 + NADPH-c0 + Putrescine-c0 + L-Aspartate4-semialdehyde-c0 ⇌ H2O-c0 + NADP-c0 + Carboxyspermidine-c0  (cytosol)

117. carboxyspermidine carboxy-lyase (spermidine-forming), EC 4.1.1.-, 4.1.1.96
   H+-c0 + Carboxyspermidine-c0 → CO2-c0 + Spermidine-c0  (cytosol)

118. nonpolar-amino-acid-transporting ATPase
   H2O-c0 [cytosol] + ATP-c0 [cytosol] + L-Leucine-e0 [extracellular] → Phosphate-c0 [cytosol] + H+-c0 [cytosol] + ADP-c0 [cytosol] + L-Leucine-c0 [cytosol]
   Genes: NZ_KI912532_1_1018350_1016602 or NZ_KI912532_1_275467_276210 or NZ_KI912532_1_559619_558921

119. (R)-Lactate:NAD+ oxidoreductase, EC 1.1.1.28
   NAD-c0 + D-Lactate-c0 ⇌ H+-c0 + Pyruvate-c0 + NADH-c0  (cytosol)

120. L-erythro-3-Methylmalyl-CoA glyoxylate-lyase (propanoyl-CoA-forming), EC 4.1.3.24
   H+-c0 + Glyoxalate-c0 + Propionyl-CoA-c0 ⇌ L-erythro-3-Methylmalyl-CoA  (cytosol)

121. rxn03440, EC 4.2.1.148
   L-erythro-3-Methylmalyl-CoA ⇌ H2O-c0 + Mesaconyl-CoA  (cytosol)

122. mesaconyl-CoA C1,C4-CoA-mutase, EC 5.4.1.3
   Mesaconyl-CoA ⇌ H+-c0 + (E)-3-carboxybut-2-enoyl-CoA  (cytosol)

123. (3S)-citramalyl-CoA hydro-lyase (mesaconyl-C4-CoA-forming), EC 4.2.1.153
   H2O-c0 + H+-c0 + (E)-3-carboxybut-2-enoyl-CoA ⇌ L-Citramalyl-CoA  (cytosol)

124. (3S)-citramalyl-CoA hydro-lyase (itaconyl-CoA-forming), EC 4.2.1.56
   L-Citramalyl-CoA ⇌ H2O-c0 + Itaconyl-CoA-c0  (cytosol)

125. D-galactose transport via ABC system, EC 3.6.3.17
   H2O-c0 [cytosol] + ATP-c0 [cytosol] + Galactose-e0 [extracellular] → Phosphate-c0 [cytosol] + H+-c0 [cytosol] + ADP-c0 [cytosol] + Galactose-c0 [cytosol]
   Genes: NZ_KI912532_1_1418424_1419413

126. L-Proline:NAD+ 5-oxidoreductase, EC 1.5.1.2
   2 H+-c0 + NADH-c0 + 1-Pyrroline-5-carboxylate → NAD-c0 + L-Proline-c0  (cytosol)

127. N-succinyl-L-glutamate 5-semialdehyde:NAD+ oxidoreductase, EC 1.2.1.71
   H2O-c0 + NAD-c0 + N-Succinyl-L-glutamate 5-semialdehyde-c0 ⇌ 2 H+-c0 + NADH-c0 + N-Succinyl-L-glutamate-c0  (cytosol)

128. (R)-Pantoate:NADP+ 2-oxidoreductase, EC 1.1.1.169
   NADP-c0 + Pantoate-c0 ⇌ H+-c0 + NADPH-c0 + 2-Dehydropantoate-c0  (cytosol)

129. R05223, EC 2.7.8.26
   Adenosylcobinamide-GDP-c0 + alpha-Ribazole-c0 ⇌ H+-c0 + GMP-c0 + Calomide-c0  (cytosol)

130. Transport of citrate, extracellular, EC 2.A.1.6.-
   3 H+-e0 [extracellular] + Citrate-e0 [extracellular] ⇌ 3 H+-c0 [cytosol] + Citrate-c0 [cytosol]

131. b-ketoacyl synthetase (Iso-C17:0)
   17 H+-c0 + 12 NADPH-c0 + 6 Malonyl-CoA-c0 + Isovaleryl-CoA-c0 → 5 H2O-c0 + 6 CO2-c0 + 12 NADP-c0 + 7 CoA-c0 + fa11  (cytosol)

132. CoA transporter
   CoA-e0 [extracellular] ⇌ CoA-c0 [cytosol]
   Genes: NZ_KI912532_1_2278586_2280244

133. Glyoxylate:NADP+ oxidoreductase (CoA-oxalylating), EC 1.2.1.17
   Glyoxalate-c0 + NADP-c0 + CoA-c0 ⇌ NADPH-c0 + Oxalyl-CoA-c0  (cytosol)